38289.55 (emmamglass/PATHGENN): Lipoic acid metabolism
Organism: Corynebacterium jeikeium
3 reactions and 2 genes.
The model file names no subsystems; reactions are grouped by the subsystem or pathway that their identifiers have in BiGG, VMH, KEGG or MetaCyc, so a group may be only a fragment of its pathway.
Gene identifiers with a prefix, such as coa:DR71_338, appear to be sequence matches in KEGG and can belong to other species.

- Apoprotein + Octanoyl-ACP <-> Protein N6-(octanoyl)lysine + H+ + ACP in the cytosol. octanoyl-[acp]:protein N6-octanoyltransferase (EC 2.3.1.181), encoded by coa:DR71_338.
- (R)-Lipoic acid + ATP -> PPi + Lipoyl-AMP in the cytosol. ATP:lipoate adenylyltransferase (EC 2.7.7.63), encoded by coa:DR71_1741.
- Lipoyl-AMP + Apoprotein <-> AMP + 2 H+ + Protein N6-(lipoyl)lysine in the cytosol. rxn07585 (EC 2.7.7.63), encoded by coa:DR71_1741.